One subsystem of SRR9220662.asm1 (Gibbons-Lab/2021_microbiome_course_data), a genome-scale metabolic model of an organism or community that the file does not name: 31 reactions and 36 genes.
The model file names no subsystems; reactions are grouped by the subsystem or pathway that their identifiers have in BiGG, VMH, KEGG or MetaCyc, so a group may be only a fragment of its pathway.

1. Phosphoribosylaminoimidazole carboxylase (mutase rxn), EC 5.4.99.18
   5-amino-1-(5-phospho-D-ribosyl)imidazole-4-carboxylate ⇌ 5-phosphoribosyl-5-carboxyaminoimidazole  (cytosol)
   Genes: k141_102_12

2. Aminoimidazole riboside kinase
   Aminoimidazole-riboside + ATP → ADP + 5-amino-1-(5-phospho-D-ribosyl)imidazole + 3 H+  (cytosol)
   Genes: k141_171_71

3. Phosphoribosylaminoimidazole carboxylase, EC 6.3.4.18
   5-amino-1-(5-phospho-D-ribosyl)imidazole + ATP + Bicarbonate → 5-phosphoribosyl-5-carboxyaminoimidazole + ADP + H+ + Phosphate  (cytosol)
   Genes: k141_102_11

4. Aspartate carbamoyltransferase, EC 2.1.3.2
   L-Aspartate + Carbamoyl phosphate → N-Carbamoyl-L-aspartate + H+ + Phosphate  (cytosol)
   Genes: k141_30_38 or k141_73_165 or (k141_30_37 and k141_30_38)

5. Dihydroorotase, EC 3.5.2.3
   (S)-Dihydroorotate + H2O ⇌ N-Carbamoyl-L-aspartate + H+  (cytosol)
   Genes: k141_102_1 or k141_187_24 or k141_30_38 or k141_73_285

6. CTP synthase (glutamine), EC 6.3.4.2
   ATP + L-Glutamine + H2O + UTP → ADP + CTP + L-Glutamate + 2 H+ + Phosphate  (cytosol)
   Genes: k141_118_216

7. Dihydoorotic acid dehydrogenase (quinone8)
   (S)-Dihydroorotate + Ubiquinone-8 → Orotate + Ubiquinol-8  (cytosol)
   Genes: k141_187_122

8. Orotate phosphoribosyltransferase, EC 2.4.2.10
   Orotidine 5'-phosphate + Diphosphate ⇌ Orotate + 5-Phospho-alpha-D-ribose 1-diphosphate  (cytosol)
   Genes: k141_94_15

9. Glutamine phosphoribosyldiphosphate amidotransferase, EC 2.4.2.14
   L-Glutamine + H2O + 5-Phospho-alpha-D-ribose 1-diphosphate → L-Glutamate + Diphosphate + 5-Phospho-beta-D-ribosylamine  (cytosol)
   Genes: k141_171_107

10. Phosphoribosylglycinamide synthase, EC 6.3.4.13
   ATP + Glycine + 5-Phospho-beta-D-ribosylamine ⇌ ADP + N1-(5-Phospho-D-ribosyl)glycinamide + H+ + Phosphate  (cytosol)
   Genes: k141_177_2

11. Phosphoribosylglycinamide formyltransferase, EC 2.1.2.2
   10-Formyltetrahydrofolate + N1-(5-Phospho-D-ribosyl)glycinamide ⇌ N2-Formyl-N1-(5-phospho-D-ribosyl)glycinamide + H+ + 5,6,7,8-Tetrahydrofolate  (cytosol)
   Genes: k141_145_8 or k141_177_2 or k141_197_241

12. Phosphoribosylformylglycinamidine synthase, EC 6.3.5.3
   ATP + N2-Formyl-N1-(5-phospho-D-ribosyl)glycinamide + L-Glutamine + H2O → ADP + 2-(Formamido)-N1-(5-phospho-D-ribosyl)acetamidine + L-Glutamate + 2 H+ + Phosphate  (cytosol)
   Genes: k141_192_21

13. Phosphoribosylaminoimidazole synthase, EC 6.3.3.1
   ATP + 2-(Formamido)-N1-(5-phospho-D-ribosyl)acetamidine → ADP + 5-amino-1-(5-phospho-D-ribosyl)imidazole + H+ + Phosphate  (cytosol)
   Genes: k141_145_9 or k141_177_2

14. Phosphoribosylaminoimidazolecarboxamide formyltransferase, EC 2.1.2.3
   10-Formyltetrahydrofolate + 5-Amino-1-(5-Phospho-D-ribosyl)imidazole-4-carboxamide ⇌ 5-Formamido-1-(5-phospho-D-ribosyl)imidazole-4-carboxamide + 5,6,7,8-Tetrahydrofolate  (cytosol)
   Genes: k141_177_1

15. IMP cyclohydrolase, EC 2.1.2.3, 3.5.4.10
   H2O + IMP ⇌ 5-Formamido-1-(5-phospho-D-ribosyl)imidazole-4-carboxamide  (cytosol)
   Genes: k141_177_1

16. GAR transformylase-T, EC 2.1.2.-
   ATP + Formate + N1-(5-Phospho-D-ribosyl)glycinamide → ADP + N2-Formyl-N1-(5-phospho-D-ribosyl)glycinamide + H+ + Phosphate  (cytosol)
   Genes: k141_145_8 or k141_197_241

17. Dihydroorotic acid (menaquinone-8)
   (S)-Dihydroorotate + Menaquinone 8 → Menaquinol 8 + Orotate  (cytosol)
   Genes: k141_187_122

18. Dihydoorotic acid dehydrogenase  irreversible, EC 1.3.99.11
   (S)-Dihydroorotate + O2 → Hydrogen peroxide + Orotate  (cytosol)
   Genes: k141_182_104 or k141_187_122

19. Orotidine-5'-phosphate decarboxylase, EC 4.1.1.23
   H+ + Orotidine 5'-phosphate → CO2 + UMP  (cytosol)
   Genes: k141_43_29 or k141_94_15

20. Phosphoribosylaminoimidazolesuccinocarboxamide synthase, EC 6.3.2.6
   5-amino-1-(5-phospho-D-ribosyl)imidazole-4-carboxylate + L-Aspartate + ATP → (S)-2-[5-Amino-1-(5-phospho-D-ribosyl)imidazole-4-carboxamido]succinate + ADP + H+ + Phosphate  (cytosol)
   Genes: k141_145_32

21. Adenylosuccinate lyase, EC 4.3.2.2
   (S)-2-[5-Amino-1-(5-phospho-D-ribosyl)imidazole-4-carboxamido]succinate ⇌ 5-Amino-1-(5-Phospho-D-ribosyl)imidazole-4-carboxamide + Fumarate  (cytosol)
   Genes: k141_45_9

22. Adenylsuccinate lyase, EC 4.3.2.2
   N6-(1,2-Dicarboxyethyl)-AMP ⇌ AMP + Fumarate  (cytosol)
   Genes: k141_45_9

23. Fumarate dependent DHORD, EC 1.3.98.1
   (S)-Dihydroorotate + Fumarate → Orotate + Succinate  (cytosol)
   Genes: k141_187_122

24. Pseudouridine kinase
   ATP + Pseudouridine → ADP + H+ + Pseudouridine 5 phosphate  (cytosol)
   Genes: k141_182_85

25. YUMP synthetase
   Alpha-D-Ribose 5-phosphate + Uracil ⇌ H2O + Pseudouridine 5 phosphate  (cytosol)
   Genes: k141_178_151 or k141_182_86 or k141_73_140 or (k141_182_67 and k141_43_15 and k141_73_361)

26. Adenylosuccinate synthase, EC 6.3.4.4
   L-Aspartate + GTP + IMP → N6-(1,2-Dicarboxyethyl)-AMP + GDP + 2 H+ + Phosphate  (cytosol)
   Genes: k141_185_29

27. Guanylate kinase  GMPdATP, EC 2.7.4.8
   DATP + GMP ⇌ DADP + GDP  (cytosol)
   Genes: k141_94_9

28. GMP reductase, EC 1.7.1.7
   GMP + 2 H+ + NADPH → IMP + NADP+ + Ammonium  (cytosol)
   Genes: k141_73_96

29. IMP dehydrogenase, EC 1.1.1.205
   H2O + IMP + NAD+ → H+ + NADH + Xanthosine 5'-phosphate  (cytosol)
   Genes: k141_192_74 or k141_208_35

30. GMP synthase, EC 6.3.5.2
   ATP + Ammonium + Xanthosine 5'-phosphate → AMP + GMP + 2 H+ + Diphosphate  (cytosol)
   Genes: k141_192_75

31. GMP synthase, EC 6.3.5.2
   ATP + L-Glutamine + H2O + Xanthosine 5'-phosphate → AMP + L-Glutamate + GMP + 2 H+ + Diphosphate  (cytosol)
   Genes: k141_192_75

Genes: k141_45_9, k141_185_29, k141_177_1, k141_102_11, k141_102_12, k141_171_71, k141_30_38, k141_73_165, k141_30_37, k141_118_216, k141_187_122, k141_182_104, k141_102_1, k141_187_24, k141_73_285, k141_145_8, k141_177_2, k141_197_241, k141_94_9, k141_171_107, k141_73_96, k141_192_75, k141_192_74, k141_208_35, k141_43_29, k141_94_15, k141_145_9, k141_145_32, k141_192_21, k141_182_85, k141_178_151, k141_182_86, k141_73_140, k141_182_67, k141_43_15, k141_73_361

Subsystem: Purine and Pyrimidine Biosynthesis